AGORA2 Escherichia coli MP021017 4: Phenylpropanoid biosynthesis
Organism: Escherichia coli MP021017 4
4 reactions and 2 genes.

reaction | equation | compartment | EC | gene rule | PMID
CALDHOR: Coniferyl aldehyde:NADP oxidoreductase | Coniferaldehyde + H2O + NADP+ <=> Ferulate + 2 H+ + NADPH | cytosol | - | ECMP0210174_RS07205 or WP_001688589.1 | -
CALDOR: Coniferyl aldehyde:NAD oxidoreductase | Coniferaldehyde + H2O + NAD+ <=> Ferulate + 2 H+ + NADH | cytosol | - | WP_001688589.1 or ECMP0210174_RS07205 | -
SALDOR: sinapoyl aldehyde:NADP oxidoreductase | H2O + NADP+ + Sinapaldehyde <=> 2 H+ + NADPH + Sinapate | cytosol | - | WP_001688589.1 or ECMP0210174_RS07205 | -
SPLALDOR: sinapoyl aldehyde:NAD oxidoreductase | H2O + NAD+ + Sinapaldehyde <=> 2 H+ + NADH + Sinapate | cytosol | - | WP_001688589.1 or ECMP0210174_RS07205 | -